One subsystem of AGORA2 Campylobacter coli 2548, a genome-scale metabolic model of Campylobacter coli 2548, version 2.01: 51 reactions and 29 genes.

1. Adenylate Kinase, EC 2.7.4.3
   AMP + ATP <=> 2 ADP  (cytosol)
   Genes: 887315.3.141_17.peg

2. adenylate kinase (Inorganic triphosphate), EC 2.7.4.3
   AMP + triphosphate(5-) <=> ADP + Diphosphate  (cytosol)
   Genes: CCO105_RS08070 or WP_002781658.1

3. Adentylate Kinase (GTP), EC 2.7.4.10, 2.7.4.4
   AMP + GTP <=> ADP + GDP  (cytosol)
   Genes: 887315.3.141_17.peg

4. Adenosine Kinase, EC 2.7.1.20, 2.7.1.74
   Adenosine + ATP => ADP + AMP + H+  (cytosol)
   Genes: CCO105_RS06005 or WP_002779497.1

5. Adenylosuccinate Synthase, EC 6.3.4.4
   L-aspartate + GTP + IMP => N6-(1,2-Dicarboxyethyl)-AMP + GDP + 2 H+ + phosphate  (cytosol)
   Genes: 887315.3.588.peg

6. 3, 5-Bisphosphate Nucleotidase, EC 3.1.3.7, 3.1.3.97
   H2O + adenosine 3,5-bismonophosphate(4-) => AMP + phosphate  (cytosol)
   Genes: CCO105_RS07270

7. ATPcytidine 5-Phosphotransferase, EC 2.7.1.213, 2.7.1.48
   ATP + Cytidine => ADP + CMP + H+  (cytosol)
   Genes: WP_002787834.1

8. cytidine kinase (GTP), EC 2.7.1.213, 2.7.1.48
   Cytidine + GTP => CMP + GDP + H+  (cytosol)
   Genes: WP_002787834.1

9. Cytidylate Kinase (CMP), EC 2.7.4.14, 2.7.4.25
   ATP + CMP <=> ADP + CDP  (cytosol)

10. adenylate kinase (CTP)
   AMP + CTP <=> ADP + CDP  (cytosol)
   Genes: 887315.3.141_17.peg

11. Nucleoside-Diphosphate Kinase (ATP:CDP), EC 2.7.4.6
   ATP + CDP <=> ADP + CTP  (cytosol)
   Genes: CCO105_RS04615 or ndk [WP_002778209.1]

12. dCTP deaminase, EC 3.5.4.13
   CTP + H2O + H+ => Ammonium + UTP  (cytosol)
   Genes: dcd [WP_002788404.1] or CCO105_RS02595

13. CTP Synthase (NH3), EC 6.3.4.2
   ATP + Ammonium + UTP => ADP + CTP + 2 H+ + phosphate  (cytosol)
   Genes: CCO105_RS07660 or (CCO105_RS07965 or WP_002787397.1)

14. UTPcytidine 5-phosphotransferase, EC 2.7.1.48
   Cytidine + UTP => CMP + H+ + UDP  (cytosol)
   Genes: WP_002787834.1

15. Nucleoside-Diphosphate Kinase (ATP:UDP), EC 2.7.4.6
   ATP + UDP <=> ADP + UTP  (cytosol)
   Genes: 887315.3.849_16.peg

16. Uridine triphosphate:AMP phosphotransferase, EC 2.7.4.10
   AMP + UTP <=> ADP + UDP  (cytosol)
   Genes: 887315.3.141_17.peg

17. Ribonucleoside-Diphosphate Reductase (CDP), EC 1.17.4.1
   CDP + Reduced thioredoxin => dCDP + H2O + Oxidized thioredoxin  (cytosol)
   Genes: CCO105_RS06465 or CCO105_RS07645

18. adenylate kinase (dCTP)
   AMP + dCTP <=> ADP + dCDP  (cytosol)
   Genes: 887315.3.141_17.peg

19. Nucleoside-Diphosphate Kinase (ATP:dCDP), EC 2.7.4.6
   ATP + dCDP <=> ADP + dCTP  (cytosol)
   Genes: CCO105_RS04615 or ndk [WP_002778209.1]

20. dCTP deaminase, EC 3.5.4.13
   dCTP + H2O + H+ => dUTP + Ammonium  (cytosol)
   Genes: CCO105_RS02595 or dcd [WP_002788404.1]

21. adenylate kinase (dUTP)
   AMP + dUTP <=> ADP + dUDP  (cytosol)
   Genes: 887315.3.141_17.peg

22. Nucleoside-Diphosphate Kinase (ATP:dUDP), EC 2.7.4.6
   ATP + dUDP <=> ADP + dUTP  (cytosol)
   Genes: CCO105_RS04615 or ndk [WP_002778209.1]

23. ATP:dUMP Phosphotransferase, EC 3.2.1.18
   ATP + dUMP <=> ADP + dUDP  (cytosol)
   Genes: (CCO105_RS05435 or gmk [WP_002777315.1]) or tmk [WP_002780065.1]

24. Deoxyguanylate Kinase (dGMP:ATP), EC 2.7.4.12, 2.7.4.13, 2.7.4.8
   ATP + dGMP <=> ADP + dGDP  (cytosol)
   Genes: (CCO105_RS05435 or gmk [WP_002777315.1]) or (CCO105_RS05435 or gmk [WP_002777315.1])

25. adenylate kinase (dGTP)
   AMP + dGTP <=> ADP + dGDP  (cytosol)
   Genes: 887315.3.141_17.peg

26. Nucleoside-Diphosphate Kinase (ATP:dGDP), EC 2.7.4.6
   ATP + dGDP <=> ADP + dGTP  (cytosol)
   Genes: CCO105_RS04615 or ndk [WP_002778209.1]

27. Deoxyuridine Phosphorylase, EC 2.4.2.1, 2.4.2.2, 2.4.2.3, 2.4.2.4
   Deoxyuridine + phosphate <=> 2-Deoxy-D-ribose 1-phosphate + uracil  (cytosol)
   Genes: FOC43_RS07225 [WP_002779357.1]

28. IMP Dehydrogenase, EC 1.1.1.205
   H2O + IMP + NAD+ => H+ + NADH + Xanthosine 5-phosphate  (cytosol)
   Genes: 887315.3.811_19.peg

29. GMP Synthase, EC 6.3.5.2
   ATP + L-glutamine + H2O + Xanthosine 5-phosphate => AMP + L-glutamate + GMP + 2 H+ + Diphosphate  (cytosol)
   Genes: 887315.3.761_17.peg

30. Guanylate Kinase (GMP:ATP), EC 2.7.4.8
   ATP + GMP <=> ADP + GDP  (cytosol)
   Genes: (gmk [WP_002777315.1] or CCO105_RS05435) or (CCO105_RS05435 or gmk [WP_002777315.1])

31. guanylate kinase (GMPdATP), EC 2.7.4.8
   dATP + GMP <=> dADP + GDP  (cytosol)
   Genes: gmk [WP_002777315.1] or CCO105_RS05435

32. adenylate kinase (dATP)
   AMP + dATP <=> ADP + dADP  (cytosol)
   Genes: 887315.3.141_17.peg

33. Nucleoside-Diphosphate Kinase (ATP:dADP), EC 2.7.4.6
   ATP + dADP <=> ADP + dATP  (cytosol)
   Genes: CCO105_RS04615 or ndk [WP_002778209.1]

34. ATP:AMP Phosphotransferase Ec:2.7.4.11
   ATP + dAMP(2-) <=> ADP + dADP  (cytosol)
   Genes: WP_002781658.1 or CCO105_RS08070

35. Nucleoside-Diphosphate Kinase (ATP:GDP), EC 2.7.4.6
   ATP + GDP <=> ADP + GTP  (cytosol)
   Genes: CCO105_RS04615 or ndk [WP_002778209.1]

36. Nucleoside-Diphosphate Kinase (ATP:DIDP), EC 2.7.4.6
   ATP + dIDP <=> ADP + dITP(4-)  (cytosol)
   Genes: ndk [WP_002778209.1]

37. Nucleoside-Diphosphate Kinase (ATP:IDP), EC 2.7.4.6
   ATP + IDP(3-) <=> ADP + ITP(3-)  (cytosol)
   Genes: CCO105_RS04615 or ndk [WP_002778209.1]

38. ATP:nucleoside-phosphate phosphotransferase
   ATP + Nucleoside phosphate <=> ADP + Nucleoside diphosphate  (cytosol)
   Genes: gmk [WP_002777315.1] or CCO105_RS05435

39. guanosine-3,5-bis(diphosphate) 3-diphosphatase, EC 3.1.7.2
   H2O + Guanosine 3,5-bis(diphosphate) => GDP + Diphosphate  (cytosol)
   Genes: CCO105_RS08315

40. Purine-Nucleoside Phosphorylase (Adenosine), EC 2.4.2.1
   Adenosine + phosphate <=> Adenine + alpha-D-Ribose 1-phosphate  (cytosol)
   Genes: FOC43_RS07225 [WP_002779357.1]

41. Purine-Nucleoside Phosphorylase (Xanthosine), EC 2.4.2.-, 2.4.2.1
   phosphate + xanthosine <=> alpha-D-Ribose 1-phosphate + Xanthine  (cytosol)
   Genes: FOC43_RS07225 [WP_002779357.1]

42. Ribonucleoside-Diphosphate Reductase (ADP), EC 1.17.4.1
   ADP + Reduced thioredoxin => dADP + H2O + Oxidized thioredoxin  (cytosol)
   Genes: CCO105_RS06465 or CCO105_RS07645

43. Ribonucleoside-Diphosphate Reductase (GDP), EC 1.17.4.1
   GDP + Reduced thioredoxin => dGDP + H2O + Oxidized thioredoxin  (cytosol)
   Genes: CCO105_RS06465 or CCO105_RS07645

44. Ribonucleoside-Diphosphate Reductase (UDP), EC 1.17.4.1
   Reduced thioredoxin + UDP => dUDP + H2O + Oxidized thioredoxin  (cytosol)
   Genes: CCO105_RS06465 or CCO105_RS07645

45. Sulfate Adenylyltransferase, EC 2.7.7.4
   ATP + H+ + sulfate => 5-adenylyl sulfate(2-) + Diphosphate  (cytosol)
   Genes: 887315.3.832_4.peg or 887315.3.833_11.peg

46. Thymidylate Synthase, EC 2.1.1.45
   dUMP + 5,10-Methylenetetrahydrofolate => 7,8-Dihydrofolate + dTMP  (cytosol)

47. DTMP Kinase, EC 2.7.4.12, 2.7.4.13, 2.7.4.9
   ATP + dTMP => ADP + dTDP  (cytosol)
   Genes: CCO105_RS01515 or tmk [WP_002780065.1]

48. adenylate kinase (dTTP)
   AMP + dTTP <=> ADP + dTDP  (cytosol)
   Genes: 887315.3.141_17.peg

49. Nucleoside-Diphosphate Kinase (ATP:dTDP), EC 2.7.4.6
   ATP + dTDP <=> ADP + dTTP  (cytosol)
   Genes: CCO105_RS04615 or ndk [WP_002778209.1]

50. UMP Kinase, EC 2.7.4.14, 2.7.4.22, 2.7.4.4
   ATP + UMP <=> ADP + UDP  (cytosol)
   Genes: (CCO105_RS08070 or WP_002781658.1) or (gmk [WP_002777315.1] or CCO105_RS05435)

51. Guanosine Aminohydrolase, EC 3.5.4.15
   Guanosine + H2O + H+ <=> Ammonium + xanthosine  (cytosol)
   Genes: CCO105_RS01735

Genes: 887315.3.141_17.peg, CCO105_RS08070, WP_002781658.1, CCO105_RS06005, WP_002779497.1, 887315.3.588.peg, CCO105_RS07270, CCO105_RS07660, CCO105_RS07965, WP_002787397.1, WP_002787834.1, CCO105_RS02595, dcd, CCO105_RS05435, gmk, CCO105_RS01515, tmk, FOC43_RS07225, 887315.3.761_17.peg, 887315.3.811_19.peg, CCO105_RS04615, ndk, 887315.3.849_16.peg, CCO105_RS08315, CCO105_RS06465, CCO105_RS07645, 887315.3.832_4.peg, 887315.3.833_11.peg, CCO105_RS01735

Subsystem: Nucleotide interconversion